Cardiolipin Biosynthesis CL(18:4(6Z,9Z,12Z,15Z)/20:2(11Z,14Z)/16:0/22:5(4Z,7Z,10Z,13Z,16Z)) (SMP0246440)

Organism: Homo sapiens
Category: Metabolite Pathway / Metabolic

Description:
Cardiolipin (CL) is an important component of the inner mitochondrial membrane where it constitutes about 20% of the total lipid composition. It is essential for the optimal function of numerous enzymes that are involved in mitochondrial energy metabolism (Wikipedia). Cardiolipin biosynthesis occurs mainly in the mitochondria, but there also exists an alternative synthesis route for CDP-diacylglycerol that takes place in the endoplasmic reticulum. This second route may supplement this pathway. All membrane-localized enzymes are coloured dark green in the image. First, dihydroxyacetone phosphate (or glycerone phosphate) from glycolysis is used by the cytosolic enzyme glycerol-3-phosphate dehydrogenase [NAD(+)] to synthesize sn-glycerol 3-phosphate. Second, the mitochondrial outer membrane enzyme glycerol-3-phosphate acyltransferase esterifies an acyl-group to the sn-1 position of sn-glycerol 3-phosphate to form 1-acyl-sn-glycerol 3-phosphate (lysophosphatidic acid or LPA). Third, the enzyme 1-acyl-sn-glycerol-3-phosphate acyltransferase converts LPA into phosphatidic acid (PA or 1,2-diacyl-sn-glycerol 3-phosphate) by esterifying an acyl-group to the sn-2 position of the glycerol backbone. PA is then transferred to the inner mitochondrial membrane to continue cardiolipin synthesis. Fourth, magnesium-dependent phosphatidate cytidylyltransferase catalyzes the conversion of PA into CDP-diacylglycerol. Fifth, CDP-diacylglycerol--glycerol-3-phosphate 3-phosphatidyltransferase synthesizes phosphatidylglycerophosphate (PGP). Sixth, phosphatidylglycerophosphatase and protein-tyrosine phosphatase dephosphorylates PGP to form phosphatidylglycerol (PG). Last, cardiolipin synthase catalyzes the synthesis of cardiolipin by transferring a phosphatidyl group from a second CDP-diacylglycerol to PG. It requires a divalent metal cation cofactor.

Reactions among these elements:
1. Dihydroxyacetone phosphate + NADH => Glycerol 3-phosphate + NAD; catalysed by Glycerol-3-phosphate dehydrogenase [NAD(+)], cytoplasmic (GPD1)
2. Stearidonoyl-CoA + Glycerol 3-phosphate => Coenzyme A + LysoPA(18:4(6Z,9Z,12Z,15Z)/0:0); catalysed by Glycerol-3-phosphate acyltransferase (GPAM)
3. LysoPA(18:4(6Z,9Z,12Z,15Z)/0:0) + Eicosadienoyl-CoA => Coenzyme A + PA(18:4(6Z,9Z,12Z,15Z)/20:2(11Z,14Z)); catalysed by 1-Acyl-sn-glycerol-3-phosphate acyltransferase epsilon

Proteins:
Glycerol-3-phosphate dehydrogenase [NAD(+)], cytoplasmic (GPD1, P21695); 1-Acyl-sn-glycerol-3-phosphate acyltransferase epsilon (AGPAT5, Q9NUQ2); Phosphatidate cytidylyltransferase 2 (CDS2, O95674); CDP-diacylglycerol--glycerol-3-phosphate 3-phosphatidyltransferase, mitochondrial (PGS1, Q32NB8); Phosphatidylglycerophosphatase and protein-tyrosine phosphatase 1 (PTPMT1, Q8WUK0); Cardiolipin synthase (CRLS1, Q9UJA2); Glycerol-3-phosphate acyltransferase

Genes in the diagram:
GPAM

Metabolites:
CDP-DG(16:0/22:5(4Z,7Z,10Z,13Z,16Z)); Coenzyme A; Cytidine monophosphate; Cytidine triphosphate; Dihydroxyacetone phosphate; Eicosadienoyl-CoA; Glycerol 3-phosphate; Hydrogen Ion; LysoPA(18:4(6Z,9Z,12Z,15Z)/0:0); NAD; NADH; PA(18:4(6Z,9Z,12Z,15Z)/20:2(11Z,14Z)); PG(16:0/16:0); Phosphate; Pyrophosphate; Stearidonoyl-CoA; Water

References:
PMID 16678169, PMID 21173190, PMID 22409430, PMID 16460752, PMID 24549054, PMID 7772607, PMID 14702039, PMID 17974005